One subsystem of AGORA 1.03 Streptococcus equi subsp. equi 4047, a genome-scale metabolic model of Streptococcus equi subsp. equi 4047: 135 reactions and 94 genes.

reaction | equation | compartment | EC | gene rule | PMID
2-Demethylmenaquinone 8 uptake via ABC transporter | 2-Demethylmenaquinone 8 [extracellular space] + ATP [cytosol] + Water [cytosol] => 2-Demethylmenaquinone 8 [cytosol] + ADP [cytosol] + proton [cytosol] + hydrogenphosphate [cytosol] | several | - | - | -
2-Oxobutanoate transport via proton symport, reversible | 2-Oxobutanoate [extracellular space] + proton [extracellular space] <=> 2-Oxobutanoate [cytosol] + proton [cytosol] | several | - | - | -
3-Methyl-2-oxopentanoate transport via proton symport reversible | 3-methyl-2-oxopentanoate [extracellular space] + proton [extracellular space] <=> 3-methyl-2-oxopentanoate [cytosol] + proton [cytosol] | several | - | - | -
Acetaldehyde Reversible Transport | acetaldehyde [extracellular space] <=> acetaldehyde [cytosol] | several | - | - | -
N-Acetyl-D-glucosamine transport via PEP:Pyr PTS | N-acetyl-D-glucosamine [extracellular space] + Phosphoenolpyruvate [cytosol] => N-acetyl-D-glucosamine 6-phosphate(2-) [cytosol] + pyruvate [cytosol] | several | - | (g.26915.CDS.470 or g.26915.CDS.219) and (g.26915.CDS.366) and (g.26915.CDS.15) and (g.26915.CDS.470) | -
R acetoin diffusion | (R)-Acetoin [extracellular space] <=> (R)-Acetoin [cytosol] | several | - | - | -
Acetate Reversible Transport via Proton Symport | acetate [extracellular space] + proton [extracellular space] <=> acetate [cytosol] + proton [cytosol] | several | - | - | -
adenine transport in via proton symport, reversible | Adenine [extracellular space] + proton [extracellular space] <=> Adenine [cytosol] + proton [cytosol] | several | - | - | -
L-alanyl-L-aspartate transport via ABC system | L-alanyl-L-aspartate [extracellular space] + ATP [cytosol] + Water [cytosol] => ADP [cytosol] + L-alanyl-L-aspartate [cytosol] + proton [cytosol] + hydrogenphosphate [cytosol] | several | - | ((g.26915.CDS.1099)) or ((g.26915.CDS.197 or g.26915.CDS.1190 or g.26915.CDS.1424)) or ((g.26915.CDS.713 or g.26915.CDS.1143)) or ((g.26915.CDS.1722 or g.26915.CDS.99 or g.26915.CDS.1296)) or ((g.26915.CDS.1052 or g.26915.CDS.16)) | -
L-alanyl-L-glutamine transport via ABC system | L-alanyl-L-glutamine [extracellular space] + ATP [cytosol] + Water [cytosol] => ADP [cytosol] + L-alanyl-L-glutamine [cytosol] + proton [cytosol] + hydrogenphosphate [cytosol] | several | - | ((g.26915.CDS.1099)) or ((g.26915.CDS.197 or g.26915.CDS.1190 or g.26915.CDS.1424)) or ((g.26915.CDS.713 or g.26915.CDS.1143)) or ((g.26915.CDS.1722 or g.26915.CDS.99 or g.26915.CDS.1296)) or ((g.26915.CDS.1052 or g.26915.CDS.16)) | -
L-alanyl-L-glutamate transport via ABC system | L-alanyl-L-glutamate [extracellular space] + ATP [cytosol] + Water [cytosol] => ADP [cytosol] + L-alanyl-L-glutamate [cytosol] + proton [cytosol] + hydrogenphosphate [cytosol] | several | - | ((g.26915.CDS.1099)) or ((g.26915.CDS.197 or g.26915.CDS.1190 or g.26915.CDS.1424)) or ((g.26915.CDS.713 or g.26915.CDS.1143)) or ((g.26915.CDS.1722 or g.26915.CDS.99 or g.26915.CDS.1296)) or ((g.26915.CDS.1052 or g.26915.CDS.16)) | -
L-alanylglycine transport via ABC system | L-alanylglycine [extracellular space] + ATP [cytosol] + Water [cytosol] => ADP [cytosol] + L-alanylglycine [cytosol] + proton [cytosol] + hydrogenphosphate [cytosol] | several | - | ((g.26915.CDS.1099)) or ((g.26915.CDS.197 or g.26915.CDS.1190 or g.26915.CDS.1424)) or ((g.26915.CDS.713 or g.26915.CDS.1143)) or ((g.26915.CDS.1722 or g.26915.CDS.99 or g.26915.CDS.1296)) or ((g.26915.CDS.1052 or g.26915.CDS.16)) | -
L-alanyl-L-histidine transport via ABC system | L-alanyl-L-histidine [extracellular space] + ATP [cytosol] + Water [cytosol] => ADP [cytosol] + L-alanyl-L-histidine [cytosol] + proton [cytosol] + hydrogenphosphate [cytosol] | several | - | ((g.26915.CDS.1099)) or ((g.26915.CDS.197 or g.26915.CDS.1190 or g.26915.CDS.1424)) or ((g.26915.CDS.713 or g.26915.CDS.1143)) or ((g.26915.CDS.1722 or g.26915.CDS.99 or g.26915.CDS.1296)) or ((g.26915.CDS.1052 or g.26915.CDS.16)) | -
L-alanyl-L-leucine transport via ABC system | L-alanyl-L-leucine [extracellular space] + ATP [cytosol] + Water [cytosol] => ADP [cytosol] + L-alanyl-L-leucine [cytosol] + proton [cytosol] + hydrogenphosphate [cytosol] | several | - | ((g.26915.CDS.1099)) or ((g.26915.CDS.197 or g.26915.CDS.1190 or g.26915.CDS.1424)) or ((g.26915.CDS.713 or g.26915.CDS.1143)) or ((g.26915.CDS.1722 or g.26915.CDS.99 or g.26915.CDS.1296)) or ((g.26915.CDS.1052 or g.26915.CDS.16)) | -
L-alanyl-L-threonine transport via ABC system | L-alanyl-L-threonine [extracellular space] + ATP [cytosol] + Water [cytosol] => ADP [cytosol] + L-alanyl-L-threonine [cytosol] + proton [cytosol] + hydrogenphosphate [cytosol] | several | - | ((g.26915.CDS.1099)) or ((g.26915.CDS.197 or g.26915.CDS.1190 or g.26915.CDS.1424)) or ((g.26915.CDS.713 or g.26915.CDS.1143)) or ((g.26915.CDS.1722 or g.26915.CDS.99 or g.26915.CDS.1296)) or ((g.26915.CDS.1052 or g.26915.CDS.16)) | -
L-Alanine Reversible Transport via Proton Symport | L-alanine [extracellular space] + proton [extracellular space] <=> L-alanine [cytosol] + proton [cytosol] | several | - | - | -
arbutin transport via PEP:Pyr PTS | Arbutin [extracellular space] + Phosphoenolpyruvate [cytosol] => Arbutin 6-phosphate [cytosol] + pyruvate [cytosol] | several | - | (g.26915.CDS.366) and (g.26915.CDS.1391) and (g.26915.CDS.15) and (g.26915.CDS.1391) and (g.26915.CDS.1391) | -
L-arabinose transport via ABC system | L-arabinose [extracellular space] + ATP [cytosol] + Water [cytosol] => ADP [cytosol] + L-arabinose [cytosol] + proton [cytosol] + hydrogenphosphate [cytosol] | several | 3.6.3.17 | ((g.26915.CDS.2042)) or ((g.26915.CDS.1677) and (g.26915.CDS.1819) and (g.26915.CDS.1601)) | -
L arginine transport in via proton symport | L-argininium(1+) [extracellular space] + proton [extracellular space] => L-argininium(1+) [cytosol] + proton [cytosol] | several | - | - | -
Y+Lat2 Utilized Transport | L-argininium(1+) [extracellular space] + Ornithine [cytosol] <=> L-argininium(1+) [cytosol] + Ornithine [extracellular space] | several | - | g.26915.CDS.575 | -
arsenobetaine transport in via ABC system | Arsenobetaine [extracellular space] + ATP [cytosol] + Water [cytosol] => ADP [cytosol] + Arsenobetaine [cytosol] + proton [cytosol] + hydrogenphosphate [cytosol] | several | - | (g.26915.CDS.62) and (g.26915.CDS.426) and (g.26915.CDS.62) | -
L-asparagine reversible transport via proton symport | L-asparagine [extracellular space] + proton [extracellular space] <=> L-asparagine [cytosol] + proton [cytosol] | several | - | - | -
L-aspartate reversible transport via proton symport | L-aspartate(1-) [extracellular space] + proton [extracellular space] <=> L-aspartate(1-) [cytosol] + proton [cytosol] | several | - | - | -
Transport of (R)-3-hydroxybutanoate [extraorganism-cytosol](passive) | (R)-3-hydroxybutyrate [extracellular space] <=> (R)-3-hydroxybutyrate [cytosol] | several | - | g.26915.CDS.1134 | -
Biotin transport via ABC system | ATP [cytosol] + Biotin [extracellular space] + Water [cytosol] => ADP [cytosol] + Biotin [cytosol] + proton [cytosol] + hydrogenphosphate [cytosol] | several | - | g.26915.CDS.762 | -
calcium transport via ABC system | ATP [cytosol] + calcium(2+) [extracellular space] + Water [cytosol] => ADP [cytosol] + calcium(2+) [cytosol] + proton [cytosol] + hydrogenphosphate [cytosol] | several | 3.6.3, 3.6.3.8 | - | -
cellobiose transport via PEPPyr PTS | cellobiose [extracellular space] + Phosphoenolpyruvate [cytosol] => 6-Phospho-beta-D-glucosyl-(1,4)-D-glucose [cytosol] + pyruvate [cytosol] | several | - | ((g.26915.CDS.1617 or g.26915.CDS.2242 or g.26915.CDS.1745)) or ((g.26915.CDS.1891 or g.26915.CDS.1609 or g.26915.CDS.2279 or g.26915.CDS.1251 or g.26915.CDS.1918) and (g.26915.CDS.1779 or g.26915.CDS.2115 or g.26915.CDS.1674)) | -
L-cysteinylglycine transport via ABC system | ATP [cytosol] + L-cysteinylglycine [extracellular space] + Water [cytosol] => ADP [cytosol] + L-cysteinylglycine [cytosol] + proton [cytosol] + hydrogenphosphate [cytosol] | several | - | ((g.26915.CDS.1099)) or ((g.26915.CDS.197 or g.26915.CDS.1190 or g.26915.CDS.1424)) or ((g.26915.CDS.713 or g.26915.CDS.1143)) or ((g.26915.CDS.1722 or g.26915.CDS.99 or g.26915.CDS.1296)) or ((g.26915.CDS.1052 or g.26915.CDS.16)) | -
CO2 Transporter via Diffusion | carbon dioxide [extracellular space] <=> carbon dioxide [cytosol] | several | - | unknown gene | -
cobalt transport in/out via permease (no H+) | Co2+ [cytosol] <=> Co2+ [extracellular space] | several | - | g.26915.CDS.154 | -
cytosine transport inout via proton symporter | cytosine [extracellular space] + proton [extracellular space] <=> cytosine [cytosol] + proton [cytosol] | several | - | - | -
Crotono-betaine ABC transport | ATP [cytosol] + crotonobetaine [extracellular space] + Water [cytosol] => ADP [cytosol] + crotonobetaine [cytosol] + proton [cytosol] + hydrogenphosphate [cytosol] | several | - | (g.26915.CDS.62) and (g.26915.CDS.426) and (g.26915.CDS.62) | -
L-cysteine transport via ABC system | ATP [cytosol] + L-cysteine [extracellular space] + Water [cytosol] => ADP [cytosol] + L-cysteine [cytosol] + proton [cytosol] + hydrogenphosphate [cytosol] | several | 3.6.3.21 | g.26915.CDS.1736 or g.26915.CDS.1235 | -
Cytidine Transport in via Proton Symport, Reversible | Cytidine [extracellular space] + proton [extracellular space] <=> Cytidine [cytosol] + proton [cytosol] | several | - | - | -
deoxyadenosine transport in via proton symport reversible | 2-deoxyadenosine [extracellular space] + proton [extracellular space] <=> 2-deoxyadenosine [cytosol] + proton [cytosol] | several | - | - | -
M-diaminopimelic acid ABC transport | meso-2,6-Diaminoheptanedioate [extracellular space] + ATP [cytosol] + Water [cytosol] => meso-2,6-Diaminoheptanedioate [cytosol] + ADP [cytosol] + proton [cytosol] + hydrogenphosphate [cytosol] | several | - | - | -
Deoxyguanosine transport via proton symport reversible | Deoxyguanosine [extracellular space] + proton [extracellular space] <=> Deoxyguanosine [cytosol] + proton [cytosol] | several | - | - | -
Ethanol Reversible Transport | ethanol [extracellular space] <=> ethanol [cytosol] | several | - | - | -
iron (II) transport via ABC system | ATP [cytosol] + Fe2+ [extracellular space] + Water [cytosol] => ADP [cytosol] + Fe2+ [cytosol] + proton [cytosol] + hydrogenphosphate [cytosol] | several | - | unknown gene | -
iron (III) transport via ABC system | ATP [cytosol] + Fe3+ [extracellular space] + Water [cytosol] => ADP [cytosol] + Fe3+ [cytosol] + proton [cytosol] + hydrogenphosphate [cytosol] | several | 3.6.3.30 | unknown gene | -
Folate transport via ECF transporter | ATP [cytosol] + Folate [extracellular space] + Water [cytosol] => ADP [cytosol] + Folate [cytosol] + proton [cytosol] + hydrogenphosphate [cytosol] | several | - | - | -
formate transport in via proton symport | Formate [extracellular space] + proton [extracellular space] <=> Formate [cytosol] + proton [cytosol] | several | - | - | -
D-fructose transport via PEP:Pyr PTS | D-Fructose [extracellular space] + Phosphoenolpyruvate [cytosol] => D-Fructose 1-phosphate [cytosol] + pyruvate [cytosol] | several | - | (g.26915.CDS.366) and (g.26915.CDS.15) and (g.26915.CDS.1321) and (g.26915.CDS.1321) and (g.26915.CDS.1321) | -
Galactitol transport via PEP:Pyr PTS | galactitol [extracellular space] + Phosphoenolpyruvate [cytosol] => Galactitol 1-phosphate [cytosol] + pyruvate [cytosol] | several | - | (g.26915.CDS.366) and (g.26915.CDS.15) | -
D-galactose transport via ABC system | ATP [cytosol] + D-Galactose [extracellular space] + Water [cytosol] => ADP [cytosol] + D-Galactose [cytosol] + proton [cytosol] + hydrogenphosphate [cytosol] | several | 3.6.3.17 | - | -
D-glucosamine transport via PEP:Pyr PTS | D-Glucosamine [extracellular space] + Phosphoenolpyruvate [cytosol] => D-Glucosamine 6-phosphate [cytosol] + pyruvate [cytosol] | several | - | (g.26915.CDS.366) and (g.26915.CDS.15) | -
gbbtn[c] ABC transport | ATP [cytosol] + gamma-butyrobetaine [extracellular space] + Water [cytosol] => ADP [cytosol] + gamma-butyrobetaine [cytosol] + proton [cytosol] + hydrogenphosphate [cytosol] | several | - | (g.26915.CDS.62) and (g.26915.CDS.426) and (g.26915.CDS.62) | -
D-glucose transport via ABC system | ATP [cytosol] + D-glucose [extracellular space] + Water [cytosol] => ADP [cytosol] + D-glucose [cytosol] + proton [cytosol] + hydrogenphosphate [cytosol] | several | 3.6.3.17 | ((g.26915.CDS.2042)) or ((g.26915.CDS.1677) and (g.26915.CDS.1819) and (g.26915.CDS.1601)) | -
D-glucose transport via PEP:Pyr PTS | D-glucose [extracellular space] + Phosphoenolpyruvate [cytosol] => D-Glucose 6-phosphate [cytosol] + pyruvate [cytosol] | several | - | ((g.26915.CDS.366) and (g.26915.CDS.15)) or ((g.26915.CDS.2203) and (g.26915.CDS.2203)) | -
L-glutamine transport via ABC system | ATP [cytosol] + L-glutamine [extracellular space] + Water [cytosol] => ADP [cytosol] + L-glutamine [cytosol] + proton [cytosol] + hydrogenphosphate [cytosol] | several | 3.6.3.21 | (g.26915.CDS.1317) and (g.26915.CDS.1317) | -
L-glutamine reversible transport via proton symport | L-glutamine [extracellular space] + proton [extracellular space] <=> L-glutamine [cytosol] + proton [cytosol] | several | - | - | -
L-glutamate transport via proton symport, reversible | L-glutamate(1-) [extracellular space] + proton [extracellular space] <=> L-glutamate(1-) [cytosol] + proton [cytosol] | several | - | - | -
Glycyl-L-asparagine transport via ABC system | ATP [cytosol] + Glycyl-L-asparagine [extracellular space] + Water [cytosol] => ADP [cytosol] + Glycyl-L-asparagine [cytosol] + proton [cytosol] + hydrogenphosphate [cytosol] | several | - | ((g.26915.CDS.1099)) or ((g.26915.CDS.197 or g.26915.CDS.1190 or g.26915.CDS.1424)) or ((g.26915.CDS.713 or g.26915.CDS.1143)) or ((g.26915.CDS.1722 or g.26915.CDS.99 or g.26915.CDS.1296)) or ((g.26915.CDS.1052 or g.26915.CDS.16)) | -
Glycyl-L-aspartate transport via ABC system | ATP [cytosol] + Glycyl-L-aspartate [extracellular space] + Water [cytosol] => ADP [cytosol] + Glycyl-L-aspartate [cytosol] + proton [cytosol] + hydrogenphosphate [cytosol] | several | - | ((g.26915.CDS.1099)) or ((g.26915.CDS.197 or g.26915.CDS.1190 or g.26915.CDS.1424)) or ((g.26915.CDS.713 or g.26915.CDS.1143)) or ((g.26915.CDS.1722 or g.26915.CDS.99 or g.26915.CDS.1296)) or ((g.26915.CDS.1052 or g.26915.CDS.16)) | -
Glycine betaine transport via ABC system | ATP [cytosol] + glycine betaine [extracellular space] + Water [cytosol] => ADP [cytosol] + glycine betaine [cytosol] + proton [cytosol] + hydrogenphosphate [cytosol] | several | - | ((g.26915.CDS.1865 or g.26915.CDS.1807)) or ((g.26915.CDS.62) and (g.26915.CDS.426) and (g.26915.CDS.62)) or ((g.26915.CDS.426)) or ((g.26915.CDS.1886 or g.26915.CDS.1561)) | -
Gly-Cys ABC transporter | ATP [cytosol] + Gly-Cys [extracellular space] + Water [cytosol] => ADP [cytosol] + Gly-Cys [cytosol] + proton [cytosol] + hydrogenphosphate [cytosol] | several | - | ((g.26915.CDS.1099)) or ((g.26915.CDS.197 or g.26915.CDS.1190 or g.26915.CDS.1424)) or ((g.26915.CDS.713 or g.26915.CDS.1143)) or ((g.26915.CDS.1722 or g.26915.CDS.99 or g.26915.CDS.1296)) or ((g.26915.CDS.1052 or g.26915.CDS.16)) | -
Glycerol Transport via Channel | Glycerol [cytosol] <=> Glycerol [extracellular space] | several | - | - | -
Glycyl-L-glutamine transport via ABC system | ATP [cytosol] + Glycyl-L-glutamine [extracellular space] + Water [cytosol] => ADP [cytosol] + Glycyl-L-glutamine [cytosol] + proton [cytosol] + hydrogenphosphate [cytosol] | several | - | ((g.26915.CDS.1099)) or ((g.26915.CDS.197 or g.26915.CDS.1190 or g.26915.CDS.1424)) or ((g.26915.CDS.713 or g.26915.CDS.1143)) or ((g.26915.CDS.1722 or g.26915.CDS.99 or g.26915.CDS.1296)) or ((g.26915.CDS.1052 or g.26915.CDS.16)) | -
Glycyl-L-glutamate transport via ABC system | ATP [cytosol] + Glycyl-L-glutamate [extracellular space] + Water [cytosol] => ADP [cytosol] + Glycyl-L-glutamate [cytosol] + proton [cytosol] + hydrogenphosphate [cytosol] | several | - | ((g.26915.CDS.1099)) or ((g.26915.CDS.197 or g.26915.CDS.1190 or g.26915.CDS.1424)) or ((g.26915.CDS.713 or g.26915.CDS.1143)) or ((g.26915.CDS.1722 or g.26915.CDS.99 or g.26915.CDS.1296)) or ((g.26915.CDS.1052 or g.26915.CDS.16)) | -
Transport of Glycylleucine by the Apical Pept1 Amino Acid Transporters | Glycylleucine [extracellular space] + proton [extracellular space] => Glycylleucine [cytosol] + proton [cytosol] | several | - | ((g.26915.CDS.1099)) or ((g.26915.CDS.197 or g.26915.CDS.1190 or g.26915.CDS.1424)) or ((g.26915.CDS.713 or g.26915.CDS.1143)) or ((g.26915.CDS.1722 or g.26915.CDS.99 or g.26915.CDS.1296)) or ((g.26915.CDS.1052 or g.26915.CDS.16)) | -
Glycyl-L-methionine transport via ABC system | ATP [cytosol] + Glycyl-L-methionine [extracellular space] + Water [cytosol] => ADP [cytosol] + Glycyl-L-methionine [cytosol] + proton [cytosol] + hydrogenphosphate [cytosol] | several | - | ((g.26915.CDS.1099)) or ((g.26915.CDS.197 or g.26915.CDS.1190 or g.26915.CDS.1424)) or ((g.26915.CDS.713 or g.26915.CDS.1143)) or ((g.26915.CDS.1722 or g.26915.CDS.99 or g.26915.CDS.1296)) or ((g.26915.CDS.1052 or g.26915.CDS.16)) | -
Glycyl-L-phenylalanine transport via ABC system | ATP [cytosol] + Glycylphenylalanine [extracellular space] + Water [cytosol] => ADP [cytosol] + Glycylphenylalanine [cytosol] + proton [cytosol] + hydrogenphosphate [cytosol] | several | - | ((g.26915.CDS.1099)) or ((g.26915.CDS.197 or g.26915.CDS.1190 or g.26915.CDS.1424)) or ((g.26915.CDS.713 or g.26915.CDS.1143)) or ((g.26915.CDS.1722 or g.26915.CDS.99 or g.26915.CDS.1296)) or ((g.26915.CDS.1052 or g.26915.CDS.16)) | -
Glycyl-L-proline transport via ABC system | ATP [cytosol] + Glycylproline [extracellular space] + Water [cytosol] => ADP [cytosol] + Glycylproline [cytosol] + proton [cytosol] + hydrogenphosphate [cytosol] | several | - | ((g.26915.CDS.1099)) or ((g.26915.CDS.197 or g.26915.CDS.1190 or g.26915.CDS.1424)) or ((g.26915.CDS.713 or g.26915.CDS.1143)) or ((g.26915.CDS.1722 or g.26915.CDS.99 or g.26915.CDS.1296)) or ((g.26915.CDS.1052 or g.26915.CDS.16)) | -
Glycyl-L-tyrosine transport via ABC system | ATP [cytosol] + Glycyl-L-tyrosine [extracellular space] + Water [cytosol] => ADP [cytosol] + Glycyl-L-tyrosine [cytosol] + proton [cytosol] + hydrogenphosphate [cytosol] | several | - | ((g.26915.CDS.1099)) or ((g.26915.CDS.197 or g.26915.CDS.1190 or g.26915.CDS.1424)) or ((g.26915.CDS.713 or g.26915.CDS.1143)) or ((g.26915.CDS.1722 or g.26915.CDS.99 or g.26915.CDS.1296)) or ((g.26915.CDS.1052 or g.26915.CDS.16)) | -
Glycine Reversible Transport via Proton Symport | Glycine [extracellular space] + proton [extracellular space] <=> Glycine [cytosol] + proton [cytosol] | several | - | - | -
Transport of Guanine | Guanine [extracellular space] <=> Guanine [cytosol] | several | - | - | -
guanine transport in via proton symport | Guanine [extracellular space] + proton [extracellular space] => Guanine [cytosol] + proton [cytosol] | several | - | - | -
H2O Transport via Diffusion | Water [extracellular space] <=> Water [cytosol] | several | - | unknown gene | -
Heme transport via ABC system | ATP [cytosol] + Water [cytosol] + Protoheme [extracellular space] => ADP [cytosol] + proton [cytosol] + Protoheme [cytosol] + hydrogenphosphate [cytosol] | several | 3.6.3.41 | - | -
L-histidine reversible transport via proton symport | proton [extracellular space] + L-histidine [extracellular space] <=> proton [cytosol] + L-histidine [cytosol] | several | - | - | -
L-isoleucine reversible transport via proton symport | proton [extracellular space] + L-isoleucine [extracellular space] <=> proton [cytosol] + L-isoleucine [cytosol] | several | - | g.26915.CDS.1380 | -
Transport of Inosine (Diffusion) | Inosine [extracellular space] <=> Inosine [cytosol] | several | - | - | -
L-leucine reversible transport via proton symport | proton [extracellular space] + L-leucine [extracellular space] <=> proton [cytosol] + L-leucine [cytosol] | several | - | g.26915.CDS.1380 | -
L-lysine reversible transport via proton symport | proton [extracellular space] + L-lysinium(1+) [extracellular space] <=> proton [cytosol] + L-lysinium(1+) [cytosol] | several | - | - | -
L-Lactate Reversible Transport via Proton Symport | proton [extracellular space] + (S)-lactate [extracellular space] <=> proton [cytosol] + (S)-lactate [cytosol] | several | - | - | -
maltohexaose transport via ABC system | ATP [cytosol] + Water [cytosol] + Maltohexaose [extracellular space] => ADP [cytosol] + proton [cytosol] + Maltohexaose [cytosol] + hydrogenphosphate [cytosol] | several | - | ((g.26915.CDS.1132 or g.26915.CDS.1332)) or ((g.26915.CDS.1833 or g.26915.CDS.1083)) or ((g.26915.CDS.1984 or g.26915.CDS.1482)) | -
Maltotriose transport via ABC system | ATP [cytosol] + Water [cytosol] + maltotriose [extracellular space] => ADP [cytosol] + proton [cytosol] + maltotriose [cytosol] + hydrogenphosphate [cytosol] | several | 3.6.3 | (g.26915.CDS.1833 or g.26915.CDS.1083) and (g.26915.CDS.1132 or g.26915.CDS.1332) and (g.26915.CDS.1984 or g.26915.CDS.1482) | -
maltose transport via ABC system | ATP [cytosol] + Water [cytosol] + Maltose [extracellular space] => ADP [cytosol] + proton [cytosol] + Maltose [cytosol] + hydrogenphosphate [cytosol] | several | 3.6.3.19 | ((g.26915.CDS.1833 or g.26915.CDS.1083) and (g.26915.CDS.1132 or g.26915.CDS.1332) and (g.26915.CDS.1984 or g.26915.CDS.1482)) or ((g.26915.CDS.2042)) or ((g.26915.CDS.1677) and (g.26915.CDS.1819) and (g.26915.CDS.1601)) | -
maltose transport via PEP:Pyr PTS | Maltose [extracellular space] + Phosphoenolpyruvate [cytosol] => Maltose 6-phosphate [cytosol] + pyruvate [cytosol] | several | - | (g.26915.CDS.366) and (g.26915.CDS.15) and (g.26915.CDS.2203) and (g.26915.CDS.2203) | -
D-mannose transport via PEP:Pyr PTS | D-Mannose [extracellular space] + Phosphoenolpyruvate [cytosol] => D-Mannose 6-phosphate [cytosol] + pyruvate [cytosol] | several | - | ((g.26915.CDS.135)) or ((g.26915.CDS.366) and (g.26915.CDS.777) and (g.26915.CDS.15) and (g.26915.CDS.7) and (g.26915.CDS.777)) | -
Melibiose transport in via symport, reversible | proton [extracellular space] + Melibiose [extracellular space] <=> proton [cytosol] + Melibiose [cytosol] | several | - | g.26915.CDS.372 | -
L-methionyl-L-alanine transport via ABC system | ATP [cytosol] + Water [cytosol] + L-methionyl-L-alanine [extracellular space] => ADP [cytosol] + proton [cytosol] + L-methionyl-L-alanine [cytosol] + hydrogenphosphate [cytosol] | several | - | ((g.26915.CDS.1099)) or ((g.26915.CDS.197 or g.26915.CDS.1190 or g.26915.CDS.1424)) or ((g.26915.CDS.713 or g.26915.CDS.1143)) or ((g.26915.CDS.1722 or g.26915.CDS.99 or g.26915.CDS.1296)) or ((g.26915.CDS.1052 or g.26915.CDS.16)) | -
D-methionine transport via ABC system | ATP [cytosol] + Water [cytosol] + D-Methionine [extracellular space] => ADP [cytosol] + proton [cytosol] + D-Methionine [cytosol] + hydrogenphosphate [cytosol] | several | - | (g.26915.CDS.1824) and (g.26915.CDS.1432) | -
L-methionine S-oxide transport via ABC system | ATP [cytosol] + Water [cytosol] + L-Methionine Sulfoxide [extracellular space] => ADP [cytosol] + proton [cytosol] + L-Methionine Sulfoxide [cytosol] + hydrogenphosphate [cytosol] | several | - | (g.26915.CDS.1824) and (g.26915.CDS.1432) | -
L-methionine-S-oxide reductase, reversible | L-Methionine Sulfoxide + Reduced thioredoxin <=> Water + L-methionine + Oxidized thioredoxin | cytosol | - | g.26915.CDS.1558 or g.26915.CDS.324 | -
L-methionine reversible transport via proton symport | proton [extracellular space] + L-methionine [extracellular space] <=> proton [cytosol] + L-methionine [cytosol] | several | - | - | -
L-methionine R-oxide transport via ABC system | ATP [cytosol] + Water [cytosol] + L-methionine-R-sulfoxide [extracellular space] => ADP [cytosol] + proton [cytosol] + L-methionine-R-sulfoxide [cytosol] + hydrogenphosphate [cytosol] | several | - | (g.26915.CDS.1824) and (g.26915.CDS.1432) | -
L-methionine transport via ABC system | ATP [cytosol] + Water [cytosol] + L-methionine [extracellular space] => ADP [cytosol] + proton [cytosol] + L-methionine [cytosol] + hydrogenphosphate [cytosol] | several | - | (g.26915.CDS.1824) and (g.26915.CDS.1432) | -
Menaquinone Secretion/ Uptake (Menaquinone 8) | Menaquinone 8 [cytosol] <=> Menaquinone 8 [extracellular space] | several | - | - | -
mannitol transport via PEP:Pyr PTS | D-Mannitol [extracellular space] + Phosphoenolpyruvate [cytosol] => D-Mannitol 1-phosphate [cytosol] + pyruvate [cytosol] | several | - | (g.26915.CDS.366) and (g.26915.CDS.15) | -
manganese transport via ABC system | ATP [cytosol] + Water [cytosol] + Mn2+ [extracellular space] => ADP [cytosol] + proton [cytosol] + Mn2+ [cytosol] + hydrogenphosphate [cytosol] | several | 3.6.3.35 | (g.26915.CDS.1587) and (g.26915.CDS.1045) and (g.26915.CDS.1715) | -
Nicotinic acid transport by proton symport reversible | proton [cytosol] + Nicotinate [cytosol] <=> proton [extracellular space] + Nicotinate [extracellular space] | several | - | - | -
Transport of Ammonium ion | Ammonium [extracellular space] <=> Ammonium [cytosol] | several | - | - | -
NMN permease | NMN [extracellular space] => NMN [cytosol] | several | - | g.26915.CDS.1553 | -
nitrite transport in via proton symport, irreversible | proton [extracellular space] + Nitrite [extracellular space] => proton [cytosol] + Nitrite [cytosol] | several | - | g.26915.CDS.434 | -
O2 Transport (Diffusion) | O2 [extracellular space] <=> O2 [cytosol] | several | - | unknown gene | -
Fatty Acid Transport via Diffusion | octadecanoate (n-C18:0) [extracellular space] <=> octadecanoate (n-C18:0) [cytosol] | several | - | - | -
L-phenylalanine reversible transport via proton symport | proton [extracellular space] + L-phenylalanine [extracellular space] <=> proton [cytosol] + L-phenylalanine [cytosol] | several | - | - | -
phosphate transport via ABC system | ATP [cytosol] + Water [cytosol] + hydrogenphosphate [extracellular space] => ADP [cytosol] + proton [cytosol] + 2 hydrogenphosphate [cytosol] | several | 3.6.3.27 | (g.26915.CDS.1442 or g.26915.CDS.1843 or g.26915.CDS.1890) and (g.26915.CDS.1219 or g.26915.CDS.1043) and (g.26915.CDS.1763 or g.26915.CDS.1895) and (g.26915.CDS.1105 or g.26915.CDS.1178) | -
PIt7ir | 3 Sodium [extracellular space] + hydrogenphosphate [extracellular space] => 3 Sodium [cytosol] + hydrogenphosphate [cytosol] | several | - | g.26915.CDS.505 | -
Pantothenate transport via ECF transporter | ATP [cytosol] + Water [cytosol] + (R)-Pantothenate [extracellular space] => ADP [cytosol] + proton [cytosol] + hydrogenphosphate [cytosol] + (R)-Pantothenate [cytosol] | several | - | - | -
propionate transporter, irreversible | propionate [cytosol] => propionate [extracellular space] | several | - | - | -
L-proline transport via ABC system | ATP [cytosol] + Water [cytosol] + L-proline [extracellular space] => ADP [cytosol] + proton [cytosol] + hydrogenphosphate [cytosol] + L-proline [cytosol] | several | - | ((g.26915.CDS.1865 or g.26915.CDS.1807)) or ((g.26915.CDS.1886 or g.26915.CDS.1561)) | -
L-Proline Reversible Transport via Proton Symport | proton [extracellular space] + L-proline [extracellular space] <=> proton [cytosol] + L-proline [cytosol] | several | - | - | -
Putrescine-ABC transport | ATP [cytosol] + Water [cytosol] + Putrescine [extracellular space] => ADP [cytosol] + proton [cytosol] + hydrogenphosphate [cytosol] + Putrescine [cytosol] | several | 3.6.3.31 | (g.26915.CDS.1312) and (g.26915.CDS.1027) and (g.26915.CDS.1180) and (g.26915.CDS.1691) | -
Pyridoxamine transport via ECF transporter | ATP [cytosol] + Water [cytosol] + Pyridoxamine [extracellular space] => ADP [cytosol] + proton [cytosol] + hydrogenphosphate [cytosol] + Pyridoxamine [cytosol] | several | - | - | -
Pyridoxine transport via ECF transporter | ATP [cytosol] + Water [cytosol] + Pyridoxine [extracellular space] => ADP [cytosol] + proton [cytosol] + hydrogenphosphate [cytosol] + Pyridoxine [cytosol] | several | - | - | -
Pyridoxal transport via ECF transporter | ATP [cytosol] + Water [cytosol] + Pyridoxal [extracellular space] => ADP [cytosol] + proton [cytosol] + hydrogenphosphate [cytosol] + Pyridoxal [cytosol] | several | - | - | -
Ubiquinone-8 uptake via ABC transporter | ATP [cytosol] + Water [cytosol] + Ubiquinone-8 [extracellular space] => ADP [cytosol] + proton [cytosol] + hydrogenphosphate [cytosol] + Ubiquinone-8 [cytosol] | several | - | - | -
riboflavin transport in via proton symport reversible | proton [extracellular space] + Riboflavin [extracellular space] <=> proton [cytosol] + Riboflavin [cytosol] | several | - | g.26915.CDS.1144 | -
salicin transport via PEP:Pyr PTS | Phosphoenolpyruvate [cytosol] + Salicin [extracellular space] => pyruvate [cytosol] + Salicin 6-phosphate [cytosol] | several | - | (g.26915.CDS.366) and (g.26915.CDS.1391) and (g.26915.CDS.15) and (g.26915.CDS.1391) and (g.26915.CDS.1391) | -
D sorbitol transport via PEPPyr PTS | Phosphoenolpyruvate [cytosol] + D-glucitol [extracellular space] => pyruvate [cytosol] + D-Sorbitol 6-phosphate [cytosol] | several | - | (g.26915.CDS.366) and (g.26915.CDS.15) and (g.26915.CDS.235) and (g.26915.CDS.375) and (g.26915.CDS.258) | -
L-serine reversible transport via proton symport | proton [extracellular space] + L-serine [extracellular space] <=> proton [cytosol] + L-serine [cytosol] | several | - | - | -
Siroheme transport via ABC system | ATP [cytosol] + Water [cytosol] + Siroheme [extracellular space] => ADP [cytosol] + proton [cytosol] + hydrogenphosphate [cytosol] + Siroheme [cytosol] | several | - | - | -
sulfate transport in via proton symport | proton [extracellular space] + sulfate [extracellular space] <=> proton [cytosol] + sulfate [cytosol] | several | - | unknown gene | -
spermidine transport via ABC system | ATP [cytosol] + Water [cytosol] + Spermidine [extracellular space] => ADP [cytosol] + proton [cytosol] + hydrogenphosphate [cytosol] + Spermidine [cytosol] | several | 3.6.3.31 | (g.26915.CDS.1312) and (g.26915.CDS.1027) and (g.26915.CDS.1180) and (g.26915.CDS.1691) | -
succinate transport via proton symport | proton [extracellular space] + Succinate [extracellular space] <=> proton [cytosol] + Succinate [cytosol] | several | - | - | -
sucrose transport via PEP:Pyr PTS | Phosphoenolpyruvate [cytosol] + Sucrose [extracellular space] => pyruvate [cytosol] + Sucrose 6-phosphate [cytosol] | several | - | (g.26915.CDS.366) and (g.26915.CDS.15) and (g.26915.CDS.858) and (g.26915.CDS.858) | -
Thymidine Transport in via Proton Symport Reversible | proton [extracellular space] + Thymidine [extracellular space] <=> proton [cytosol] + Thymidine [cytosol] | several | - | - | -
thiamine transport via ABC system | ATP [cytosol] + Water [cytosol] + Thiamin [extracellular space] => ADP [cytosol] + proton [cytosol] + hydrogenphosphate [cytosol] + Thiamin [cytosol] | several | - | - | -
L-threonine reversible transport via proton symport | proton [extracellular space] + L-threonine [extracellular space] <=> proton [cytosol] + L-threonine [cytosol] | several | - | - | -
trehalose transport via PEP:Pyr PTS | Phosphoenolpyruvate [cytosol] + Trehalose [extracellular space] => pyruvate [cytosol] + alpha,alpha-Trehalose 6-phosphate [cytosol] | several | 2.7.1.69 | (g.26915.CDS.366) and (g.26915.CDS.15) | -
L-tryptophan reversible transport via proton symport | proton [extracellular space] + L-tryptophan [extracellular space] <=> proton [cytosol] + L-tryptophan [cytosol] | several | - | - | -
L-tyrosine reversible transport via proton symport | proton [extracellular space] + L-tyrosine [extracellular space] <=> proton [cytosol] + L-tyrosine [cytosol] | several | - | - | -
uracil transport in via proton symport | proton [extracellular space] + uracil [extracellular space] => proton [cytosol] + uracil [cytosol] | several | - | g.26915.CDS.1126 | -
Uridine Transport in via Proton Symport Reversible | proton [extracellular space] + Uridine [extracellular space] <=> proton [cytosol] + Uridine [cytosol] | several | - | - | -
L-valine reversible transport via proton symport | proton [extracellular space] + L-valine [extracellular space] <=> proton [cytosol] + L-valine [cytosol] | several | - | g.26915.CDS.1380 | -
zinc transport via ABC system | ATP [cytosol] + Water [cytosol] + Zinc [extracellular space] => ADP [cytosol] + proton [cytosol] + hydrogenphosphate [cytosol] + Zinc [cytosol] | several | 3.6.3.5 | (g.26915.CDS.413) and (g.26915.CDS.675) | -
Major Facilitator(MFS) TCDB:2.A.1.14.6 | Chloride [extracellular space] <=> Chloride [cytosol] | several | - | g.26915.CDS.560 or g.26915.CDS.801 | -
Copper transport via ABC system | ATP [cytosol] + Cu2+ [extracellular space] + Water [cytosol] => ADP [cytosol] + Cu2+ [cytosol] + proton [cytosol] + hydrogenphosphate [cytosol] | several | 3.6.3.4 | g.26915.CDS.435 | -
Copper export via ATPase | ATP [cytosol] + Cu2+ [cytosol] + Water [cytosol] => ADP [cytosol] + Cu2+ [extracellular space] + proton [cytosol] + hydrogenphosphate [cytosol] | several | 3.6.3, 3.6.3.4 | g.26915.CDS.435 | -
potassium transport via uniport reversible (facilitated diffusion) | potassium [extracellular space] <=> potassium [cytosol] | several | - | g.26915.CDS.1767 | -
potassium proton antiporter irreversible | proton [extracellular space] + potassium [cytosol] => proton [cytosol] + potassium [extracellular space] | several | - | ((g.26915.CDS.1806)) or ((g.26915.CDS.1374)) | -
magnesium transport via ABC system | ATP [cytosol] + Water [cytosol] + magnesium [extracellular space] => ADP [cytosol] + proton [cytosol] + magnesium [cytosol] + hydrogenphosphate [cytosol] | several | 3.6.3.2 | unknown gene | -
magnesium transport in/out via permease (no H+) | magnesium [cytosol] <=> magnesium [extracellular space] | several | - | g.26915.CDS.154 | -

Genes: g.26915.CDS.470, g.26915.CDS.219, g.26915.CDS.366, g.26915.CDS.15, g.26915.CDS.1099, g.26915.CDS.197, g.26915.CDS.1190, g.26915.CDS.1424, g.26915.CDS.713, g.26915.CDS.1143, g.26915.CDS.1722, g.26915.CDS.99, g.26915.CDS.1296, g.26915.CDS.1052, g.26915.CDS.16, g.26915.CDS.1391, g.26915.CDS.2042, g.26915.CDS.1677, g.26915.CDS.1819, g.26915.CDS.1601, g.26915.CDS.62, g.26915.CDS.426, g.26915.CDS.1134, g.26915.CDS.762, g.26915.CDS.1617, g.26915.CDS.2242, g.26915.CDS.1745, g.26915.CDS.1891, g.26915.CDS.1609, g.26915.CDS.2279, g.26915.CDS.1251, g.26915.CDS.1918, g.26915.CDS.1779, g.26915.CDS.2115, g.26915.CDS.1674, g.26915.CDS.154, g.26915.CDS.1736, g.26915.CDS.1235, g.26915.CDS.435, g.26915.CDS.1321, g.26915.CDS.2203, g.26915.CDS.1317, g.26915.CDS.1865, g.26915.CDS.1807, g.26915.CDS.1886, g.26915.CDS.1561, g.26915.CDS.1380, g.26915.CDS.1767, g.26915.CDS.1806, g.26915.CDS.1374, g.26915.CDS.1132, g.26915.CDS.1332, g.26915.CDS.1833, g.26915.CDS.1083, g.26915.CDS.1984, g.26915.CDS.1482, g.26915.CDS.135, g.26915.CDS.777, g.26915.CDS.7, g.26915.CDS.372, g.26915.CDS.1824, g.26915.CDS.1432, g.26915.CDS.1558, g.26915.CDS.324, g.26915.CDS.1587, g.26915.CDS.1045, g.26915.CDS.1715, g.26915.CDS.1553, g.26915.CDS.434, g.26915.CDS.1442, g.26915.CDS.1843, g.26915.CDS.1890, g.26915.CDS.1219, g.26915.CDS.1043, g.26915.CDS.1763, g.26915.CDS.1895, g.26915.CDS.1105, g.26915.CDS.1178, g.26915.CDS.505, g.26915.CDS.1312, g.26915.CDS.1027, g.26915.CDS.1180, g.26915.CDS.1691, g.26915.CDS.1144, g.26915.CDS.235, g.26915.CDS.375, g.26915.CDS.258, g.26915.CDS.858, g.26915.CDS.1126, g.26915.CDS.413, g.26915.CDS.675, g.26915.CDS.575, g.26915.CDS.560, g.26915.CDS.801

Subsystem: Transport, extracellular